Model Exported from COBRA Toolbox (ashi198/GSMM_internship): Bile acid metabolism
Organism: an organism or community that the file does not name
6 reactions and 2 genes.

1. Glycochenodeoxycholate hydrolysis by bile salt hydrolase (EC 3.5.1.24), periplasmatic (GCDCHOLBHSepp)
   glycochenodeoxycholate + Water => chenodeoxycholate + Glycine + proton  (periplasm)

2. Glycodeoxycholate hydrolysis by bile salt hydrolase (EC 3.5.1.24), periplasmatic (GDCABSHepp)
   Glycodeoxycholic Acid + Water => deoxycholic acid + Glycine + proton  (periplasm)

3. rxn03289 (HC01459OR)
   3alpha,7alpha,12alpha,24-Tetrahydroxy-5beta-cholestanoyl-CoA + Nicotinamide adenine dinucleotide <=> 3alpha,7alpha,12alpha-trihydroxy-24-oxo-5beta-cholestan-26-oyl-CoA(4-) + proton + Nicotinamide adenine dinucleotide - reduced  (cytoplasm)
   Genes: fig|6666666.1014822.peg.4354 or fig|6666666.1014822.peg.1771

4. Taurochenodeoxycholate hydrolysis by bile salt hydrolase (EC 3.5.1.24, EC 3.5.1.74), periplasmatic (TCDCHOLBHSepp)
   Water + taurochenodeoxycholate => chenodeoxycholate + proton + Taurine  (periplasm)

5. Taurocholate hydrolysis by bile salt hydrolase (EC 3.5.1.24), periplasmatic (TCHOLBHSepp)
   Water + taurocholate => Cholate + proton + Taurine  (periplasm)

6. Taurodeoxycholate hydrolysis by bile salt hydrolase (EC 3.5.1.24), periplasmatic (TDCABSHepp)
   Water + Taurodeoxycholic acid => deoxycholic acid + Taurine  (periplasm)

Genes: fig|6666666.1014822.peg.4354, fig|6666666.1014822.peg.1771